A KEGG organism pathway
Organism: Salmonella enterica subsp. enterica serovar Typhimurium DT2 (Prokaryotes > Bacteria > Enterobacteria > Salmonella)
Projected from a reference pathway through KEGG orthologs, so not all of it need apply to this organism.

## Reactions
sn-Glycerol 3-phosphate => 1-Acyl-sn-glycerol 3-phosphate. sn-Glycerol 3-phosphate + Acyl-CoA <=> 1-Acyl-sn-glycerol 3-phosphate + CoA (R00851, EC 2.3.1.15). Catalysed by glycerol-3-phosphate O-acyltransferase: plsB (STMDT2_40861).
1-Acyl-sn-glycerol 3-phosphate => Phosphatidate. Phosphatidate + CoA <=> 1-Acyl-sn-glycerol 3-phosphate + Acyl-CoA (R02241, EC 2.3.1.51). Catalysed by 1-acyl-sn-glycerol-3-phosphate acyltransferase: plsC (STMDT2_30671).
Glycerol => sn-Glycerol 3-phosphate. ATP + Glycerol <=> ADP + sn-Glycerol 3-phosphate (R00847, EC 2.7.1.30). Catalysed by glycerol kinase: glpK (STMDT2_39491).
Acyl phosphate + sn-Glycerol 3-phosphate => 1-Acyl-sn-glycerol 3-phosphate. Acyl phosphate + sn-Glycerol 3-phosphate <=> 1-Acyl-sn-glycerol 3-phosphate + Orthophosphate (R12241, EC 2.3.1.275). Catalysed by acyl phosphate:glycerol-3-phosphate acyltransferase: STMDT2_31001.
1,2-Diacyl-sn-glycerol => Phosphatidate. ATP + 1,2-Diacyl-sn-glycerol <=> ADP + Phosphatidate (R02240, EC 2.7.1.107). Catalysed by diacylglycerol kinase (ATP): dgkA (STMDT2_40871).
Digalactosyl-diacylglycerol => 1,2-Diacyl-3-beta-D-galactosyl-sn-glycerol. Digalactosyl-diacylglycerol + H2O <=> 1,2-Diacyl-3-beta-D-galactosyl-sn-glycerol + D-Galactose (R04470, EC 3.2.1.22). Catalysed by alpha-galactosidase: melA (STMDT2_41491).
Glycerol <=> Glycerone. Glycerol + NAD+ <=> Glycerone + NADH + H+ (R01034, EC 1.1.1.6). Catalysed by glycerol dehydrogenase: gldA (STMDT2_39721), STMDT2_34161.
D-Glycerate => 2-Phospho-D-glycerate. D-Glycerate + ATP <=> 2-Phospho-D-glycerate + ADP (R08572, EC 2.7.1.165). Catalysed by glycerate 2-kinase: STMDT2_28611, glxK (STMDT2_05201), STMDT2_31401.
Acyl-[acyl-carrier protein] => Acyl phosphate. Acyl-[acyl-carrier protein] + Orthophosphate <=> Acyl phosphate + Acyl-carrier protein (R12240, EC 2.3.1.274). Catalysed by phosphate acyltransferase: plsX (STMDT2_11271).

## Compounds on the reference map, across all species
UDP-glucose; Acyl-CoA; sn-Glycerol 3-phosphate; D-Glucose 1-phosphate; Glycerone phosphate; Glycerol; Fatty acid; Acyl-[acyl-carrier protein]; Glycerone; 3-Phospho-D-glycerate; D-Glycerate; Phosphatidate; Triacylglycerol; D-Glyceraldehyde; 2-Phospho-D-glycerate; 1,2-Diacyl-sn-glycerol; 1-Acyl-sn-glycerol 3-phosphate; 3-Hydroxypropanal; 1-Acylglycerol; Acyl phosphate; Propane-1,3-diol; 1,2-Diacyl-3-beta-D-galactosyl-sn-glycerol; 3-D-Glucosyl-1,2-diacylglycerol; 2-Acyl-3-O-(beta-D-galactosyl)-sn-glycerol; 1,2-Diacyl-3-[3-(alpha-D-N-acetylneuraminyl)-beta-D-galactosyl]-sn-glycerol; 3-beta-D-Galactosyl-sn-glycerol; Digalactosyl-diacylglycerol; Acyl1-monogalactosyl-diacylglycerol; Diglucosyldiacylglycerol; Glycerophosphoglycoglycerolipid; Lipoteichoic acid; 1,2-Diacyl-3-alpha-D-glucosyl-sn-glycerol; alpha-Kojibiosyldiacylglycerol; UDP-6-sulfoquinovose; Sulfoquinovosyldiacylglycerol; Glycerophosphoglycoglycerolipid; Lipoteichoic acid; 1,2-Diacyl-3-O-[beta-D-galactosyl-(1->6)-beta-D-galactosyl]-sn-glycerol

Name of this pathway: Glycerolipid metabolism - Salmonella enterica subsp. enterica serovar Typhimurium DT2
KEGG pathway senr00561
Class: Metabolism > Lipid metabolism

## Related pathways
Glycolysis / Gluconeogenesis; Fatty acid degradation; Glycerophospholipid metabolism
